A KEGG organism pathway
Organism: Corynebacterium pseudotuberculosis CS_10 (Prokaryotes > Bacteria > Actinomycetota > Corynebacterium)
Projected from a reference pathway through KEGG orthologs, so not all of it need apply to this organism.

Reactions
1-Acyl-sn-glycerol 3-phosphate => Phosphatidate. Phosphatidate + CoA <=> 1-Acyl-sn-glycerol 3-phosphate + Acyl-CoA (R02241, EC 2.3.1.51). Catalysed by 1-acyl-sn-glycerol-3-phosphate acyltransferase: CPTB_01760.
1,2-Diacyl-sn-glycerol => Triacylglycerol. Triacylglycerol + CoA <=> 1,2-Diacyl-sn-glycerol + Acyl-CoA (R02251, EC 2.3.1.20). Catalysed by diacylglycerol O-acyltransferase / trehalose O-mycolyltransferase / mycolyltransferase Ag85: CPTB_01176.
sn-Glycerol 3-phosphate => Glycerol. sn-Glycerol 3-phosphate + H2O <=> Glycerol + Orthophosphate (R00841, EC 3.1.3.21). Catalysed by glycerol-1-phosphatase: CPTB_00005.
Glycerol => sn-Glycerol 3-phosphate. ATP + Glycerol <=> ADP + sn-Glycerol 3-phosphate (R00847, EC 2.7.1.30). Catalysed by glycerol kinase: CPTB_00912.
Glycerone => Glycerone phosphate. Phosphoenolpyruvate + Glycerone <=> Pyruvate + Glycerone phosphate (R01012, EC 2.7.1.121). Catalysed by phosphoenolpyruvate---glycerone phosphotransferase subunit DhaK: CPTB_02130; phosphoenolpyruvate---glycerone phosphotransferase subunit DhaL: CPTB_02131; phosphoenolpyruvate---glycerone phosphotransferase subunit DhaM: CPTB_02132.
D-Glycerate => 2-Phospho-D-glycerate. D-Glycerate + ATP <=> 2-Phospho-D-glycerate + ADP (R08572, EC 2.7.1.165). Catalysed by glycerate 2-kinase: CPTB_01837.

This pathway is Glycerolipid metabolism - Corynebacterium pseudotuberculosis CS_10.
KEGG pathway cpsu00561
Class: Metabolism > Lipid metabolism
